target_model_Cluster14_nrps (kaist-sbml/gem): Sphingolipid metabolism
Organism: an organism or community that the file does not name
5 reactions and 5 genes.

1. 3-sn-phosphatidate phosphohydrolase (R06521)
   sphingosine 1-phosphate + H2O ⇌ Phosphate + sphingosine(1+)  (cytoplasm)
   Genes: XNR_RS10235 or XNR_RS02100

2. 3-sn-phosphatidate phosphohydrolase (R06520)
   H2O + (2S,3R)-2-azaniumyl-3-hydroxyoctadecyl phosphate ⇌ sphinganine + Phosphate  (cytoplasm)
   Genes: XNR_RS10235 or XNR_RS02100

3. 3-sn-phosphatidate phosphohydrolase (R06522)
   N-acylsphingosine 1-phosphate + H2O ⇌ Ceramide + Phosphate  (cytoplasm)
   Genes: XNR_RS10235 or XNR_RS02100

4. beta-D-Galactosyl-1,4-beta-D-glucosylceramide galactohydrolase (R03355)
   H2O + lactosyl-N-acylsphingosine ⇌ D-Galactose + beta-D-glucosyl-(1<->1)-ceramide  (cytoplasm)
   Genes: XNR_RS02555 or XNR_RS08350

5. Digalactosylceramide galactohydrolase (R04019)
   D-Galactose + D-galactosyl-N-acylsphingosine ⇌ digalactosylceramide + H2O  (cytoplasm)
   Genes: XNR_RS13925